AGORA2 Clostridioides difficile QCD 97b34: Vitamin B12 metabolism
Organism: Clostridioides difficile QCD 97b34
30 reactions and 22 genes.

1. Cobinamide adenyltransferase (CBIAT), EC 2.5.1.17
   ATP + Cobinamide + H+ ⇌ Adenosyl cobinamide + triphosphate(5-)  (cytosol)

2. Adenosyl cobinamide kinase (ADOCBIK), EC 2.7.1.156
   Adenosyl cobinamide + ATP → Adenosyl cobinamide phosphate + ADP + H+  (cytosol)
   Genes: QAD_RS0217310

3. Adenosyl cobinamide phosphate guanyltransferase (ACBIPGT), EC 2.7.1.156
   Adenosyl cobinamide phosphate + GTP + H+ → Adenosine-GDP-cobinamide + Diphosphate  (cytosol)
   Genes: 479833.4.3024_35.peg or 479833.4.3025_35.peg

4. Adenosylcobalamin 5-phosphate synthase (ADOCBLS), EC 3.1.3.73
   Adenosine-GDP-cobinamide + N1-(alpha-D-ribosyl)-5,6-dimethylbenzimidazole → Adenosylcobalamin + GMP + H+  (cytosol)
   Genes: 479833.4.3023_37.peg

5. Adenosyl cobinamide kinase (GTP) (ADOCBIK2), EC 2.7.1.156
   Adenosyl cobinamide + GTP → Adenosyl cobinamide phosphate + GDP + H+  (cytosol)
   Genes: QAD_RS0217310

6. precorrin-3B C17-methyltransferase (CPC3MT), EC 2.1.1.131
   S-Adenosyl-L-methionine + cobalt-precorrin 3 → S-Adenosyl-L-homocysteine + cobalt-precorrin 4  (cytosol)
   Genes: 479833.4.3009_9.peg

7. S adenosyl L methionine precorrin 1 C methyltransferase (P1CM)
   S-Adenosyl-L-methionine + Precorrin 1 ⇌ S-Adenosyl-L-homocysteine + dihydrosirohydrochlorin  (cytosol)
   Genes: QAD_RS0217220

8. S adenosyl L methionine uroporphyrinogen III C methyltransferase (UPP3MT3)
   S-Adenosyl-L-methionine + Uroporphyrinogen III ⇌ S-Adenosyl-L-homocysteine + H+ + Precorrin 1  (cytosol)
   Genes: QAD_RS0217220

9. sirohydrochlorin dehydrogenase (NAD) (SHCHD2), EC 1.3.1.76, 2.1.1.107
   dihydrosirohydrochlorin + NAD+ → H+ + NADH + sirohydrochlorin  (cytosol)
   Genes: 479833.4.3003_1.peg or 479833.4.3005_2.peg

10. sirohydrochlorin cobaltochelatase, irreversible (SHCHCC2), EC 4.99.1.3
   Co2+ + sirohydrochlorin → cobalt-precorrin 2 + H+  (cytosol)
   Genes: 479833.4.3007_3.peg

11. sirohydrochlorin ferrochelatase (SHCHF), EC 2.1.1.107, 1.3.1.76, 4.99.1.4
   Fe2+ + sirohydrochlorin → 3 H+ + Siroheme  (cytosol)

12. Precorrin-5 C1-methyltransferase, step 1 (CPC5MT1)
   cobalt-precorrin 5 + H2O → Acetaldehyde + Cobalt-precorrin-5b + H+  (cytosol)
   Genes: 479833.4.3010.peg

13. Precorrin-5 C1-methyltransferase, step 2 (CPC5MT2)
   S-Adenosyl-L-methionine + Cobalt-precorrin-5b → S-Adenosyl-L-homocysteine + cobalt-precorrin 6  (cytosol)
   Genes: 479833.4.3014_13.peg

14. precorrin-6A reductase (CPC6R), EC 1.3.1.54
   cobalt-precorrin 6 + H+ + NADPH → cobalt-dihydro-precorrin 6 + NADP+  (cytosol)
   Genes: 479833.4.3008_15.peg

15. precorrin-6Y C5,15-methyltransferase (decarboxylating) (CPC6MT), EC 2.1.1.132
   2 S-Adenosyl-L-methionine + cobalt-dihydro-precorrin 6 → 2 S-Adenosyl-L-homocysteine + CO2 + cobalt-precorrin 8 + H+  (cytosol)
   Genes: 479833.4.3013_21.peg

16. precorrin-8X methylmutase (CPC8MM), EC 5.4.1.2
   cobalt-precorrin 8 ⇌ Cobyrinate  (cytosol)
   Genes: 479833.4.3015_24.peg

17. Cob(II)yrinate a,c-diamide synthase (glutamine-hydrolysing) (CYRDAS), EC 6.3.1.-
   2 ATP + Cobyrinate + 2 L-glutamine + H2O → 2 ADP + Cob(II)yrinate a,c diamide + 2 L-glutamate + H+ + Diphosphate  (cytosol)
   Genes: 479833.4.3020_27.peg

18. Oxygen Independent coproporphyrinogen-III oxidase (CPPPGO2), EC 1.3.99.22
   2 S-Adenosyl-L-methionine + Coproporphyrinogen III → 2 CO2 + 2 5-Deoxyadenosine + 2 L-methionine + Protoporphyrinogen IX  (cytosol)

19. protoporphyrinogen oxidase (anaerobic) (PPPGO3), EC 1.3.3.4
   3 Fumarate + Protoporphyrinogen IX → Protoporphyrin + 3 Succinate  (cytosol)

20. cob(I)yrinic acid a,c-diamide adenosyltransferase (CYRDAAT), EC 2.5.1.17
   ATP + Cob(I)yrinate a,c diamide + H+ → Adenosyl cobyrinate diamide + triphosphate(5-)  (cytosol)
   Genes: 479833.4.1507_31.peg

21. adenosylcobyric acid synthase (glutamine-hydrolysing) (ADCYRS), EC 6.3.5.10
   Adenosyl cobyrinate diamide + 4 ATP + 4 L-glutamine + 4 H2O → adenosyl-cobyric acid + 4 ADP + 4 L-glutamate + 4 H+ + 4 phosphate  (cytosol)
   Genes: 479833.4.3021.peg

22. adenosylcobinamide-phosphate synthase (ADCPS2), EC 6.3.1.10
   adenosyl-cobyric acid + D-1-Aminopropan-2-ol O-phosphate + ATP → Adenosyl cobinamide phosphate + ADP + H+ + phosphate  (cytosol)
   Genes: 479833.4.3019.peg

23. precorrin-3B C17-methyltransferase (PC17M), EC 2.1.1.131
   S-Adenosyl-L-methionine + Precorrin 3B → S-Adenosyl-L-homocysteine + 3 H+ + Precorrin 4  (cytosol)
   Genes: 479833.4.3009_9.peg

24. precorrin-4 C11-methyltransferase (PC11M), EC 2.1.1.133
   S-Adenosyl-L-methionine + Precorrin 4 → S-Adenosyl-L-homocysteine + H+ + Precorrin 5  (cytosol)
   Genes: 479833.4.3011.peg

25. precorrin-6A reductase (PC6AR), EC 1.3.1.54
   H+ + NADPH + Precorrin 6A → NADP+ + Precorrin 6B  (cytosol)
   Genes: 479833.4.3008_15.peg

26. precorrin-6Y C5,15-methyltransferase (decarboxylating) (PC6YM), EC 2.1.1.132
   2 S-Adenosyl-L-methionine + Precorrin 6B → 2 S-Adenosyl-L-homocysteine + CO2 + 2 H+ + Precorrin 8  (cytosol)
   Genes: 479833.4.3012.peg

27. precorrin-8X methylmutase (PC8XM), EC 5.4.1.2
   H+ + Precorrin 8 → Hydrogenobyrinate  (cytosol)
   Genes: 479833.4.3015_24.peg

28. Hydrogenobyrinate  <=> Hydrogenobyrinate a,c diamide (R05224), EC 6.3.5.9, 6.3.5.11
   2 ATP + 2 L-glutamine + H2O + Hydrogenobyrinate → 2 ADP + 2 L-glutamate + H+ + Hydrogenobyrinate a,c diamide + Diphosphate  (cytosol)
   Genes: 479833.4.3020_27.peg

29. alpha-ribazole 5-phosphate phosphatase (RZ5PP), EC 3.1.3.-
   N1-(5-Phospho-alpha-D-ribosyl)-5,6-dimethylbenzimidazole + H2O → phosphate + N1-(alpha-D-ribosyl)-5,6-dimethylbenzimidazole  (cytosol)
   Genes: QAD_RS0217300

30. threonine-phosphate decarboxylase (THRPD), EC 4.1.1.81
   H+ + L-Threonine O-3-phosphate → D-1-Aminopropan-2-ol O-phosphate + CO2  (cytosol)
   Genes: 479833.4.3018.peg

Genes: 479833.4.3024_35.peg, 479833.4.3025_35.peg, 479833.4.3019.peg, 479833.4.3021.peg, QAD_RS0217310, 479833.4.3023_37.peg, 479833.4.3009_9.peg, 479833.4.3010.peg, 479833.4.3014_13.peg, 479833.4.3013_21.peg, 479833.4.3008_15.peg, 479833.4.3015_24.peg, 479833.4.1507_31.peg, 479833.4.3020_27.peg, QAD_RS0217220, 479833.4.3011.peg, 479833.4.3012.peg, QAD_RS0217300, 479833.4.3007_3.peg, 479833.4.3003_1.peg, 479833.4.3005_2.peg, 479833.4.3018.peg